Biotin metabolism in an organism or community that the file does not name
Subsystem of Quek2008 - Genome-scale metabolic network of Mus musculus (ankueken/concordant_complexes), a genome-scale metabolic model of an organism or community that the file does not name. It holds 6 reactions.
The model file names no subsystems; reactions are grouped by the subsystem or pathway that their identifiers have in BiGG, VMH, KEGG or MetaCyc, so a group may be only a fragment of its pathway.

1. Biotin:CoA ligase (AMP-forming); (R01074_mt)
   ATP_mt + Biotin_mt → Pyrophosphate_mt + Biotinyl-5'-AMP_mt  (mitochondria)

2. Biotinyl-5'-AMP:apo-[carboxylase] ligase (AMP-forming) (R05145_mt)
   Biotinyl-5'-AMP_mt + Apo-[carboxylase]_mt → AMP_mt + Holo-[carboxylase]_mt  (mitochondria)

3. Biotin:CoA ligase (AMP-forming); (R01074)
   ATP + Biotin → Pyrophosphate + Biotinyl-5'-AMP  (cytosol)

4. Biotinyl-5'-AMP:apo-[carboxylase] ligase (AMP-forming) (R05145)
   Biotinyl-5'-AMP + Apo-[carboxylase] → AMP + Holo-[carboxylase]  (cytosol)

5. R04869
   Holo-[carboxylase] → Peptide + N6-D-Biotinyl-L-lysine  (cytosol)

6. N6-D-Biotinyl-L-lysine amidohydrolase (R01077)
   H2O + N6-D-Biotinyl-L-lysine → L-Lysine + Biotin  (cytosol)